Nucleotide metabolism - Paracoccus yeei
KEGG pathway pye01232
Organism: Paracoccus yeei (Prokaryotes > Bacteria > Alphaproteobacteria > Paracoccus)
The steps and any description are KEGG's general ones. This genome's genes are matched to them by orthology.
Class: Pathway map

Deoxyribonucleotide biosynthesis, ADP/GDP/CDP/UDP => dATP/dGTP/dCTP/dUTP (module M00053, complete in this genome):
Step 1: ADP => dADP. dADP + Thioredoxin disulfide + H2O <=> Thioredoxin + ADP (R02017, EC 1.17.4.1). Catalysed by ribonucleoside-diphosphate reductase alpha chain: A6J80_15975, A6J80_17100; ribonucleoside-diphosphate reductase beta chain: nrdF (A6J80_15970).
Step 2: dADP <=> dATP. ATP + dADP <=> ADP + dATP (R01137, EC 2.7.4.6). Catalysed by nucleoside-diphosphate kinase: A6J80_05245.
Step 3: New starting compound: GDP => dGDP. dGDP + Thioredoxin disulfide + H2O <=> GDP + Thioredoxin (R02019, EC 1.17.4.1). Catalysed by ribonucleoside-diphosphate reductase alpha chain: A6J80_15975, A6J80_17100; ribonucleoside-diphosphate reductase beta chain: nrdF.
Step 4: dGDP <=> dGTP. ATP + dGDP <=> ADP + dGTP (R01857, EC 2.7.4.6). Catalysed by nucleoside-diphosphate kinase: A6J80_05245.
Step 5: New starting compound: CDP => dCDP. dCDP + Thioredoxin disulfide + H2O <=> Thioredoxin + CDP (R02024, EC 1.17.4.1). Catalysed by ribonucleoside-diphosphate reductase alpha chain: A6J80_15975, A6J80_17100; ribonucleoside-diphosphate reductase beta chain: nrdF.
Step 6: dCDP <=> dCTP. ATP + dCDP <=> ADP + dCTP (R02326, EC 2.7.4.6). Catalysed by nucleoside-diphosphate kinase: A6J80_05245.
Step 7: New starting compound: UDP <=> dUDP. dUDP + Thioredoxin disulfide + H2O <=> Thioredoxin + UDP (R02018, EC 1.17.4.1). Catalysed by ribonucleoside-diphosphate reductase alpha chain: A6J80_15975, A6J80_17100; ribonucleoside-diphosphate reductase beta chain: nrdF.
Step 8: dUDP <=> dUTP. ATP + dUDP <=> ADP + dUTP (R02331, EC 2.7.4.6). Catalysed by nucleoside-diphosphate kinase: A6J80_05245.

Pyrimidine deoxyribonucleotide biosynthesis, UDP => dTTP (module M00938, complete in this genome):
Step 1: UDP <=> dUDP. Reaction R02018 (A6J80_15975, A6J80_17100, nrdF), as in step 7 of module M00053.
Step 2: dUDP <=> dUTP. Reaction R02331 (A6J80_05245), as in step 8 of module M00053.
Step 3: dUTP => dUMP. dUTP + H2O <=> dUMP + Diphosphate (R02100, EC 3.6.1.23). Catalysed by dUTP diphosphatase: A6J80_15035.
Step 4: dUMP => dTMP. dUMP + 5,10-Methylenetetrahydrofolate <=> Dihydrofolate + dTMP (R02101, EC 2.1.1.45). Catalysed by thymidylate synthase: A6J80_15770.
Step 5: dTMP => dTDP. ATP + dTMP <=> ADP + dTDP (R02094, EC 2.7.4.9). Catalysed by dTMP kinase: A6J80_15150.
Step 6: dTDP <=> dTTP. ATP + dTDP <=> ADP + dTTP (R02093, EC 2.7.4.6). Catalysed by nucleoside-diphosphate kinase: A6J80_05245.

Guanine ribonucleotide biosynthesis, IMP => GDP,GTP (module M00050, complete in this genome):
Step 1: IMP => Xanthosine 5'-phosphate. IMP + NAD+ + H2O <=> Xanthosine 5'-phosphate + NADH + H+ (R01130, EC 1.1.1.205). Catalysed by IMP dehydrogenase: A6J80_14800.
Step 2: Xanthosine 5'-phosphate => GMP. ATP + Xanthosine 5'-phosphate + Ammonia <=> AMP + Diphosphate + GMP (R01230, EC 6.3.5.2). Catalysed by GMP synthase (glutamine-hydrolysing): A6J80_18670. Alternatively: ATP + Xanthosine 5'-phosphate + L-Glutamine + H2O <=> AMP + Diphosphate + GMP + L-Glutamate (R01231, EC 6.3.5.2). Catalysed by GMP synthase (glutamine-hydrolysing): A6J80_18670.
Step 3: GMP <=> GDP. ATP + GMP <=> ADP + GDP (R00332, EC 2.7.4.8). Catalysed by guanylate kinase: A6J80_18965.
Step 4: GDP <=> GTP. ATP + GDP <=> ADP + GTP (R00330, EC 2.7.4.6). Catalysed by nucleoside-diphosphate kinase: A6J80_05245.

Pyrimidine ribonucleotide biosynthesis, UMP => UDP/UTP,CDP/CTP (module M00052, complete in this genome):
Step 1: UMP <=> UDP. ATP + UMP <=> ADP + UDP (R00158, EC 2.7.4.22). Catalysed by uridylate kinase: A6J80_18605.
Step 2: UDP <=> UTP. ATP + UDP <=> ADP + UTP (R00156, EC 2.7.4.6). Catalysed by nucleoside-diphosphate kinase: A6J80_05245.
Step 3: UTP => CTP. ATP + UTP + Ammonia <=> ADP + Orthophosphate + CTP (R00571, EC 6.3.4.2). Catalysed by CTP synthase: A6J80_04330. Alternatively: ATP + UTP + L-Glutamine + H2O <=> ADP + Orthophosphate + CTP + L-Glutamate (R00573, EC 6.3.4.2). Catalysed by CTP synthase: A6J80_04330.
Step 4: CTP <=> CDP. ATP + CDP <=> ADP + CTP (R00570, EC 2.7.4.6). Catalysed by nucleoside-diphosphate kinase: A6J80_05245.

Adenine ribonucleotide degradation, AMP => Urate (module M00958, complete in this genome):
Step 1: AMP => IMP. Reaction R00181. No gene is listed for this step.
Step 2: IMP => Inosine. IMP + H2O <=> Inosine + Orthophosphate (R01126, EC 3.1.3.5). Catalysed by 5'/3'-nucleotidase: A6J80_10260; 5'-nucleotidase / UDP-sugar diphosphatase: A6J80_04955.
Step 3: From the substrate of step 1: AMP => Adenosine. AMP + H2O <=> Adenosine + Orthophosphate (R00183, EC 3.1.3.5). Catalysed by 5'/3'-nucleotidase: A6J80_10260; 5'-nucleotidase / UDP-sugar diphosphatase: A6J80_04955.
Step 4: Adenosine => Inosine. Adenosine + H2O <=> Inosine + Ammonia (R01560, EC 3.5.4.4). Catalysed by adenosine deaminase: A6J80_15595; purine-nucleoside/S-methyl-5'-thioadenosine phosphorylase / adenosine deaminase: pgeF (A6J80_15650).
Step 5: Inosine <=> Hypoxanthine. Inosine + Orthophosphate <=> Hypoxanthine + alpha-D-Ribose 1-phosphate (R01863, EC 2.4.2.1). Catalysed by purine-nucleoside phosphorylase: A6J80_13080; purine-nucleoside/S-methyl-5'-thioadenosine phosphorylase / adenosine deaminase: pgeF.
Step 6: Hypoxanthine => Xanthine. Hypoxanthine + NAD+ + H2O <=> Xanthine + NADH + H+ (R01768, EC 1.17.1.4). Catalysed by xanthine dehydrogenase YagR molybdenum-binding subunit: A6J80_04450; xanthine dehydrogenase YagS FAD-binding subunit: A6J80_04445; xanthine dehydrogenase small subunit: xdhA (A6J80_18920); xanthine dehydrogenase large subunit: xdhB (A6J80_18925); xanthine dehydrogenase YagT iron-sulfur-binding subunit: A6J80_04440.
Step 7: Xanthine => Urate. Xanthine + NAD+ + H2O <=> Urate + NADH + H+ (R02103, EC 1.17.1.4). Catalysed by xanthine dehydrogenase YagR molybdenum-binding subunit: A6J80_04450; xanthine dehydrogenase YagS FAD-binding subunit: A6J80_04445; xanthine dehydrogenase small subunit: xdhA; xanthine dehydrogenase large subunit: xdhB; xanthine dehydrogenase YagT iron-sulfur-binding subunit: A6J80_04440.

Adenine ribonucleotide biosynthesis, IMP => ADP,ATP (module M00049, complete in this genome):
Step 1: IMP => N6-(1,2-Dicarboxyethyl)-AMP. GTP + IMP + L-Aspartate <=> GDP + Orthophosphate + N6-(1,2-Dicarboxyethyl)-AMP (R01135, EC 6.3.4.4). Catalysed by adenylosuccinate synthase: A6J80_14885.
Step 2: N6-(1,2-Dicarboxyethyl)-AMP => AMP. N6-(1,2-Dicarboxyethyl)-AMP <=> Fumarate + AMP (R01083, EC 4.3.2.2). Catalysed by adenylosuccinate lyase: A6J80_04400.
Step 3: AMP <=> ADP. ATP + AMP <=> 2 ADP (R00127, EC 2.7.4.3). Catalysed by adenylate kinase: A6J80_07925.
Step 4: ADP <=> ATP. ATP + NDP <=> ADP + Nucleoside triphosphate (R00331, EC 2.7.4.6). Catalysed by nucleoside-diphosphate kinase: A6J80_05245.

Guanine ribonucleotide degradation, GMP => Urate (module M00959, complete in this genome):
Step 1: GMP => Guanosine. GMP + H2O <=> Guanosine + Orthophosphate (R01227, EC 3.1.3.5). Catalysed by 5'/3'-nucleotidase: A6J80_10260; 5'-nucleotidase / UDP-sugar diphosphatase: A6J80_04955.
Step 2: Guanosine <=> Guanine. Guanosine + Orthophosphate <=> Guanine + alpha-D-Ribose 1-phosphate (R02147, EC 2.4.2.1). Catalysed by purine-nucleoside phosphorylase: A6J80_13080; purine-nucleoside/S-methyl-5'-thioadenosine phosphorylase / adenosine deaminase: pgeF.
Step 3: Guanine => Xanthine. Guanine + H2O <=> Xanthine + Ammonia (R01676, EC 3.5.4.3). Catalysed by guanine deaminase: guaD (A6J80_18935).
Step 4: Xanthine => Urate. Reaction R02103 (A6J80_04450, A6J80_04445, xdhA, xdhB, A6J80_04440), as in step 7 of module M00958.

Further reactions:
- AMP => Adenine. AMP + H2O <=> Adenine + D-Ribose 5-phosphate (R00182, EC 3.2.2.4). Catalysed by AMP nucleosidase: A6J80_08285.
- Adenine <=> AMP. AMP + Diphosphate <=> Adenine + 5-Phospho-alpha-D-ribose 1-diphosphate (R00190, EC 2.4.2.7). Catalysed by adenine phosphoribosyltransferase: A6J80_18280.
- Adenine => Hypoxanthine. Adenine + H2O <=> Hypoxanthine + Ammonia (R01244, EC 3.5.4.2). Catalysed by adenine deaminase: A6J80_04735.
- dGTP => Deoxyguanosine. dGTP + H2O <=> Deoxyguanosine + Triphosphate (R01856, EC 3.1.5.1). Catalysed by dGTPase: A6J80_15730.
- dGMP => Deoxyguanosine. dGMP + H2O <=> Deoxyguanosine + Orthophosphate (R01968, EC 3.1.3.5, 3.1.3.89). Catalysed by 5'/3'-nucleotidase: A6J80_10260; 5'-nucleotidase: A6J80_09440; 5'-nucleotidase / UDP-sugar diphosphatase: A6J80_04955.
- Deoxyguanosine <=> Guanine. Deoxyguanosine + Orthophosphate <=> Guanine + 2-Deoxy-D-ribose 1-phosphate (R01969, EC 2.4.2.1). Catalysed by purine-nucleoside phosphorylase: A6J80_13080.
- Guanine => GMP. GMP + Diphosphate <=> Guanine + 5-Phospho-alpha-D-ribose 1-diphosphate (R01229, EC 2.4.2.22). Catalysed by xanthine phosphoribosyltransferase: A6J80_15235.
- dGMP <=> dGDP. ATP + dGMP <=> ADP + dGDP (R02090, EC 2.7.4.8). Catalysed by guanylate kinase: A6J80_18965.
- Uracil => UMP. UMP + Diphosphate <=> Uracil + 5-Phospho-alpha-D-ribose 1-diphosphate (R00966, EC 2.4.2.9). Catalysed by uracil phosphoribosyltransferase: A6J80_15600.
- UMP => Uridine. UMP + H2O <=> Uridine + Orthophosphate (R00963, EC 3.1.3.5). Catalysed by 5'/3'-nucleotidase: A6J80_10260; 5'-nucleotidase / UDP-sugar diphosphatase: A6J80_04955.
- CMP => Cytidine. CMP + H2O <=> Cytidine + Orthophosphate (R00511, EC 3.1.3.5). Catalysed by 5'/3'-nucleotidase: A6J80_10260; 5'-nucleotidase / UDP-sugar diphosphatase: A6J80_04955.
- CMP <=> CDP. ATP + CMP <=> ADP + CDP (R00512, EC 2.7.4.25). Catalysed by CMP/dCMP kinase: A6J80_02530.
- Cytidine => Uridine. Cytidine + H2O <=> Uridine + Ammonia (R01878, EC 3.5.4.5). Catalysed by cytidine deaminase: A6J80_15580.
- dUMP => dUDP. ATP + dUMP <=> ADP + dUDP (R02098, EC 2.7.4.9). Catalysed by dTMP kinase: A6J80_15150.
- dUMP => Deoxyuridine. dUMP + H2O <=> Deoxyuridine + Orthophosphate (R02102, EC 3.1.3.5, 3.1.3.89). Catalysed by 5'/3'-nucleotidase: A6J80_10260; 5'-nucleotidase: A6J80_09440; 5'-nucleotidase / UDP-sugar diphosphatase: A6J80_04955.
- Deoxyuridine => dUMP. ATP + Deoxyuridine <=> ADP + dUMP (R02099, EC 2.7.1.21). Catalysed by thymidine kinase: A6J80_06035.
- dCMP => Deoxycytidine. dCMP + H2O <=> Deoxycytidine + Orthophosphate (R01664, EC 3.1.3.5, 3.1.3.89). Catalysed by 5'/3'-nucleotidase: A6J80_10260; 5'-nucleotidase: A6J80_09440; 5'-nucleotidase / UDP-sugar diphosphatase: A6J80_04955.
- dCMP <=> dCDP. ATP + dCMP <=> ADP + dCDP (R01665, EC 2.7.4.25). Catalysed by CMP/dCMP kinase: A6J80_02530.
- Deoxycytidine => Deoxyuridine. Deoxycytidine + H2O <=> Deoxyuridine + Ammonia (R02485, EC 3.5.4.5). Catalysed by cytidine deaminase: A6J80_15580.
- dCTP => dUTP. dCTP + H2O <=> dUTP + Ammonia (R02325, EC 3.5.4.13). Catalysed by dCTP deaminase: A6J80_05425.
- dTMP => Thymidine. dTMP + H2O <=> Thymidine + Orthophosphate (R01569, EC 3.1.3.5, 3.1.3.89). Catalysed by 5'/3'-nucleotidase: A6J80_10260; 5'-nucleotidase: A6J80_09440; 5'-nucleotidase / UDP-sugar diphosphatase: A6J80_04955.
- Thymidine => dTMP. ATP + Thymidine <=> ADP + dTMP (R01567, EC 2.7.1.21). Catalysed by thymidine kinase: A6J80_06035.
- Thymidine <=> Thymine. Thymidine + Orthophosphate <=> Thymine + 2-Deoxy-D-ribose 1-phosphate (R01570, EC 2.4.2.4). Catalysed by thymidine phosphorylase: A6J80_15585.
- dTTP => dTMP. dTTP + H2O <=> dTMP + Diphosphate (R11323, EC 3.6.1.9, 3.6.1.-). Catalysed by nucleoside triphosphate diphosphatase: A6J80_17590; nucleoside triphosphate pyrophosphatase: A6J80_05560.
- Adenosine <=> Adenine. Adenosine + Orthophosphate <=> Adenine + alpha-D-Ribose 1-phosphate (R01561, EC 2.4.2.1). Catalysed by purine-nucleoside phosphorylase: A6J80_13080; purine-nucleoside/S-methyl-5'-thioadenosine phosphorylase / adenosine deaminase: pgeF.
- Xanthine => Xanthosine 5'-phosphate. Xanthosine 5'-phosphate + Diphosphate <=> Xanthine + 5-Phospho-alpha-D-ribose 1-diphosphate (R02142, EC 2.4.2.22). Catalysed by xanthine phosphoribosyltransferase: A6J80_15235.
- Xanthosine 5'-phosphate => Xanthosine. Xanthosine 5'-phosphate + H2O <=> Xanthosine + Orthophosphate (R02719, EC 3.1.3.5). Catalysed by 5'/3'-nucleotidase: A6J80_10260; 5'-nucleotidase / UDP-sugar diphosphatase: A6J80_04955.
- Xanthosine <=> Xanthine. Xanthosine + Orthophosphate <=> Xanthine + alpha-D-Ribose 1-phosphate (R02297, EC 2.4.2.1). Catalysed by purine-nucleoside phosphorylase: A6J80_13080.
- ATP => AMP. ATP + H2O <=> AMP + Diphosphate (R00087, EC 3.6.1.9). Catalysed by nucleoside triphosphate diphosphatase: A6J80_17590.
- GTP => GMP. GTP + H2O <=> GMP + Diphosphate (R00426, EC 3.6.1.9). Catalysed by nucleoside triphosphate diphosphatase: A6J80_17590.
- UTP => UMP. UTP + H2O <=> UMP + Diphosphate (R00662, EC 3.6.1.9, 3.6.1.-). Catalysed by nucleoside triphosphate diphosphatase: A6J80_17590; nucleoside triphosphate pyrophosphatase: A6J80_05560.
- CTP => CMP. CTP + H2O <=> CMP + Diphosphate (R00515, EC 3.6.1.9, 3.6.1.-). Catalysed by nucleoside triphosphate diphosphatase: A6J80_17590; nucleoside triphosphate pyrophosphatase: A6J80_05560.
- XTP => Xanthosine 5'-phosphate. XTP + H2O <=> Xanthosine 5'-phosphate + Diphosphate (R02720, EC 3.6.1.66). Catalysed by XTP/dITP diphosphohydrolase: rdgB (A6J80_09875).
- dIDP <=> dITP. ATP + dIDP <=> ADP + dITP (R03530, EC 2.7.4.6). Catalysed by nucleoside-diphosphate kinase: A6J80_05245.
- dITP => 2'-Deoxyinosine 5'-phosphate. dITP + H2O <=> 2'-Deoxyinosine 5'-phosphate + Diphosphate (R03531, EC 3.6.1.66). Catalysed by XTP/dITP diphosphohydrolase: rdgB.
- 2'-Deoxyinosine 5'-phosphate => Deoxyinosine. 2'-Deoxyinosine 5'-phosphate + H2O <=> Deoxyinosine + Orthophosphate (R12958, EC 3.1.3.5, 3.1.3.89). Catalysed by 5'/3'-nucleotidase: A6J80_10260; 5'-nucleotidase: A6J80_09440; 5'-nucleotidase / UDP-sugar diphosphatase: A6J80_04955.
- Deoxyinosine <=> Hypoxanthine. Deoxyinosine + Orthophosphate <=> Hypoxanthine + 2-Deoxy-D-ribose 1-phosphate (R02748, EC 2.4.2.1). Catalysed by purine-nucleoside phosphorylase: A6J80_13080.
- IDP <=> ITP. ATP + IDP <=> ADP + ITP (R00722, EC 2.7.4.6). Catalysed by nucleoside-diphosphate kinase: A6J80_05245.
- dAMP <=> dADP. ATP + dAMP <=> ADP + dADP (R01547, EC 2.7.4.3). Catalysed by adenylate kinase: A6J80_07925.
- dAMP => Deoxyadenosine. dAMP + H2O <=> Deoxyadenosine + Orthophosphate (R02088, EC 3.1.3.5, 3.1.3.89). Catalysed by 5'/3'-nucleotidase: A6J80_10260; 5'-nucleotidase: A6J80_09440; 5'-nucleotidase / UDP-sugar diphosphatase: A6J80_04955.
- Deoxyadenosine => Deoxyinosine. Deoxyadenosine + H2O <=> Deoxyinosine + Ammonia (R02556, EC 3.5.4.4). Catalysed by adenosine deaminase: A6J80_15595.
- Deoxyadenosine <=> Adenine. Deoxyadenosine + Orthophosphate <=> Adenine + 2-Deoxy-D-ribose 1-phosphate (R02557, EC 2.4.2.1). Catalysed by purine-nucleoside phosphorylase: A6J80_13080.

Modules complete in this genome:
- Adenine ribonucleotide biosynthesis, IMP => ADP,ATP (M00049)
- Guanine ribonucleotide biosynthesis, IMP => GDP,GTP (M00050)
- Pyrimidine ribonucleotide biosynthesis, UMP => UDP/UTP,CDP/CTP (M00052)
- Deoxyribonucleotide biosynthesis, ADP/GDP/CDP/UDP => dATP/dGTP/dCTP/dUTP (M00053)
- Pyrimidine deoxyribonucleotide biosynthesis, UDP => dTTP (M00938)
- Guanine ribonucleotide degradation, GMP => Urate (M00959)
- Adenine ribonucleotide degradation, AMP => Urate (M00958)
